One subsystem of Psychrobacter_cryohalolentis_S24_bc20_testmultiplegenomes (TheMEMOLab/SalmonMicrobialGenomeAtlas_SMGA), a genome-scale metabolic model of Psychrobacter cryohalolentis: 8 reactions and 6 genes.

1. ATP:2-deoxy-5-hydroxymethylcytidine-5-diphosphate phosphotransferase
   2-Deoxy-5-hydroxymethylcytidine-5-diphosphate + ATP <-> 2-Deoxy-5-hydroxymethylcytidine-5-triphosphate + ADP  (cytosol)
   Genes: Psychrobacter_cryohalolentis_S24_bc20__testmultiplegenomes.RAST.CDS.712

2. DUTP Diphosphatase, EC 3.6.1.-, 3.6.1.23, 3.6.1.9
   dUTP + H2O -> dUMP + H+ + Diphosphate  (cytosol)
   Genes: Psychrobacter_cryohalolentis_S24_bc20__testmultiplegenomes.RAST.CDS.638

3. 5-Nucleotidase (dUMP), EC 3.1.3.5, 3.1.3.89
   dUMP + H2O -> Deoxyuridine + phosphate  (cytosol)
   Genes: Psychrobacter_cryohalolentis_S24_bc20__testmultiplegenomes.RAST.CDS.726 or Psychrobacter_cryohalolentis_S24_bc20__testmultiplegenomes.RAST.CDS.726 or Psychrobacter_cryohalolentis_S24_bc20__testmultiplegenomes.RAST.CDS.2443 or Psychrobacter_cryohalolentis_S24_bc20__testmultiplegenomes.RAST.CDS.182

4. 5-Nucleotidase (dCMP), EC 3.1.3.5, 3.1.3.89
   dCMP + H2O -> Deoxycytidine + phosphate  (cytosol)
   Genes: Psychrobacter_cryohalolentis_S24_bc20__testmultiplegenomes.RAST.CDS.726 or Psychrobacter_cryohalolentis_S24_bc20__testmultiplegenomes.RAST.CDS.2443 or Psychrobacter_cryohalolentis_S24_bc20__testmultiplegenomes.RAST.CDS.182

5. 5-Nucleotidase (CMP), EC 3.1.3.5, 3.1.3.91
   CMP + H2O -> Cytidine + phosphate  (cytosol)
   Genes: Psychrobacter_cryohalolentis_S24_bc20__testmultiplegenomes.RAST.CDS.182 or Psychrobacter_cryohalolentis_S24_bc20__testmultiplegenomes.RAST.CDS.2443 or Psychrobacter_cryohalolentis_S24_bc20__testmultiplegenomes.RAST.CDS.726

6. 5-Nucleotidase (dTMP), EC 3.1.3.35, 3.1.3.5, 3.1.3.89
   dTMP + H2O -> phosphate + Thymidine  (cytosol)
   Genes: Psychrobacter_cryohalolentis_S24_bc20__testmultiplegenomes.RAST.CDS.182 or Psychrobacter_cryohalolentis_S24_bc20__testmultiplegenomes.RAST.CDS.2443 or Psychrobacter_cryohalolentis_S24_bc20__testmultiplegenomes.RAST.CDS.726

7. P1,P4-Bis(5-nucleosyl)-tetraphosphate nucleotidohydrolase
   H2O + P1,P4-Bis(5-uridyl) tetraphosphate; UppppU <-> 2 H+ + UMP + UTP  (cytosol)
   Genes: Psychrobacter_cryohalolentis_S24_bc20__testmultiplegenomes.RAST.CDS.1193

8. 5-Nucleotidase (UMP), EC 3.1.3.5
   H2O + UMP -> phosphate + Uridine  (cytosol)
   Genes: Psychrobacter_cryohalolentis_S24_bc20__testmultiplegenomes.RAST.CDS.182 or Psychrobacter_cryohalolentis_S24_bc20__testmultiplegenomes.RAST.CDS.2443 or Psychrobacter_cryohalolentis_S24_bc20__testmultiplegenomes.RAST.CDS.726

Subsystem: Pyrimidine catabolism